Organism: Rattus norvegicus
Category: Metabolic

## Summary
A triglyceride (TG, triacylglycerol, TAG, or triacylglyceride) is an ester derived from glycerol and three fatty acids. Triglycerides are the main constituents of body fat in humans and other animals, as well as vegetable fat. They are also present in the blood to enable the bidirectional transference of adipose fat and blood glucose from the liver, and are a major component of human skin oils (Wikipedia). De novo biosynthesis of triglycerides is also known as the phosphatidic acid pathway, and it is mainly associated with the liver and adipose tissue. All membrane-localized enzymes are coloured dark green in the image. First, dihydroxyacetone phosphate (or glycerone phosphate) from glycolysis is used by the cytosolic enzyme glycerol-3-phosphate dehydrogenase [NAD(+)] to synthesize sn-glycerol 3-phosphate. Second, the mitochondrial outer membrane enzyme glycerol-3-phosphate acyltransferase esterifies an acyl-group to the sn-1 position of sn-glycerol 3-phosphate to form 1-acyl-sn-glycerol 3-phosphate (lysophosphatidic acid or LPA). The next three steps are localized to the endoplasmic reticulum membrane. The enzyme 1-acyl-sn-glycerol-3-phosphate acyltransferase converts LPA into phosphatidic acid (1,2-diacyl-sn-glycerol 3-phosphate) by esterifying an acyl-group to the sn-2 position of the glycerol backbone. Next, magnesium-dependent phosphatidate phosphatase catalyzes the conversion of phosphatidic acid into diacylglycerol. Last, the enzyme diacylglycerol O-acyltransferase synthesizes triacylglycerol from diacylglycerol and a fatty acyl-CoA.

## Reactions and transport
1. NADH + Dihydroxyacetone phosphate + Hydrogen Ion => NAD + Glycerol 3-phosphate; enzyme: Glycerol-3-phosphate dehydrogenase [NAD(+)], cytoplasmic (Gpd1l)
2. Pentadecanoyl-CoA + Glycerol 3-phosphate => Coenzyme A + LPA(15:0/0:0); enzyme: Glycerol-3-phosphate acyltransferase 2, mitochondrial (Gpat2)
3. Transport: LPA(15:0/0:0) [Mitochondrial Outer Membrane] => LPA(15:0/0:0) [Endoplasmic Reticulum Membrane]
4. Pentadecanoyl-CoA + LPA(15:0/0:0) => Coenzyme A + PA(15:0/15:0); enzyme: 1-acylglycerol-3-phosphate O-acyltransferase 1
5. Water + PA(15:0/15:0) => Phosphate + DG(15:0/15:0/0:0); enzyme: Lipin 2
6. Linoleoyl-CoA + DG(15:0/15:0/0:0) => TG(15:0/15:0/18:2(9Z,12Z)) + Coenzyme A; enzyme: Diacylglycerol O-acyltransferase (Dgat1)

## Linked pathways
Glycolysis via Dihydroxyacetone phosphate

## Proteins
Glycerol-3-phosphate dehydrogenase [NAD(+)] (Gpd1l, D3ZAP9); Glycerol-3-phosphate acyltransferase 2, mitochondrial (Gpat2, D3ZI76); 1-acylglycerol-3-phosphate O-acyltransferase 1; Lipin 2; Diacylglycerol O-acyltransferase 1 (Dgat1, Q9ERM3)

## Metabolites
Coenzyme A; DG(15:0/15:0/0:0); Dihydroxyacetone phosphate; Glycerol 3-phosphate; Hydrogen Ion; LPA(15:0/0:0); Linoleoyl-CoA; NAD; NADH; PA(15:0/15:0); Pentadecanoyl-CoA; Phosphate; TG(15:0/15:0/18:2(9Z,12Z)); Water

Pathway: De Novo Triacylglycerol Biosynthesis TG(15:0/15:0/18:2(9Z,12Z)) (SMP0088762, PW089781)